De Novo Triacylglycerol Biosynthesis TG(22:0/15:0/i-24:0) (SMP0109827, PW110870)

Organism: Bos taurus
Category: Metabolic

Description:
A triglyceride (TG, triacylglycerol, TAG, or triacylglyceride) is an ester derived from glycerol and three fatty acids. Triglycerides are the main constituents of body fat in humans and other animals, as well as vegetable fat. They are also present in the blood to enable the bidirectional transference of adipose fat and blood glucose from the liver, and are a major component of human skin oils (Wikipedia). De novo biosynthesis of triglycerides is also known as the phosphatidic acid pathway, and it is mainly associated with the liver and adipose tissue. All membrane-localized enzymes are coloured dark green in the image. First, dihydroxyacetone phosphate (or glycerone phosphate) from glycolysis is used by the cytosolic enzyme glycerol-3-phosphate dehydrogenase [NAD(+)] to synthesize sn-glycerol 3-phosphate. Second, the mitochondrial outer membrane enzyme glycerol-3-phosphate acyltransferase esterifies an acyl-group to the sn-1 position of sn-glycerol 3-phosphate to form 1-acyl-sn-glycerol 3-phosphate (lysophosphatidic acid or LPA). The next three steps are localized to the endoplasmic reticulum membrane. The enzyme 1-acyl-sn-glycerol-3-phosphate acyltransferase converts LPA into phosphatidic acid (1,2-diacyl-sn-glycerol 3-phosphate) by esterifying an acyl-group to the sn-2 position of the glycerol backbone. Next, magnesium-dependent phosphatidate phosphatase catalyzes the conversion of phosphatidic acid into diacylglycerol. Last, the enzyme diacylglycerol O-acyltransferase synthesizes triacylglycerol from diacylglycerol and a fatty acyl-CoA.

Reactions and transport:
1. NADH + Dihydroxyacetone phosphate + Hydrogen Ion => NAD + Glycerol 3-phosphate; catalyst: Glycerol-3-phosphate dehydrogenase [NAD(+)], cytoplasmic (GPD1)
2. Docosanoyl-CoA + Glycerol 3-phosphate => Coenzyme A + LPA(22:0/0:0); catalyst: Dihydroxyacetone phosphate acyltransferase (GNPAT)
3. Transport: LPA(22:0/0:0) [Mitochondrial Outer Membrane] => LPA(22:0/0:0) [Endoplasmic Reticulum Membrane]
4. Pentadecanoyl-CoA + LPA(22:0/0:0) => Coenzyme A + PA(22:0/15:0); catalyst: 1-acyl-sn-glycerol-3-phosphate acyltransferase alpha (AGPAT1)
5. Water + PA(22:0/15:0) => DG(22:0/15:0/0:0) + Phosphate; catalyst: Lipin 1 (LPIN1)
6. DG(22:0/15:0/0:0) + Isotetracosanoyl-CoA => Coenzyme A + TG(22:0/15:0/i-24:0); catalyst: Diacylglycerol O-acyltransferase 1 (DGAT1)

Linked pathways:
Glycolysis via Dihydroxyacetone phosphate

Proteins:
Glycerol-3-phosphate dehydrogenase [NAD(+)], cytoplasmic (GPD1, Q5EA88); Dihydroxyacetone phosphate acyltransferase (GNPAT, A4IF87); Lipin 1 (LPIN1, E1BPE8); Diacylglycerol O-acyltransferase 1 (DGAT1, Q8MK44); 1-acyl-sn-glycerol-3-phosphate acyltransferase alpha (AGPAT1, Q95JH2)

Metabolites:
Coenzyme A; DG(22:0/15:0/0:0); Dihydroxyacetone phosphate; Docosanoyl-CoA; Glycerol 3-phosphate; Hydrogen Ion; Isotetracosanoyl-CoA; LPA(22:0/0:0); NAD; NADH; PA(22:0/15:0); Pentadecanoyl-CoA; Phosphate; TG(22:0/15:0/i-24:0); Water